Lactobacillus paracasei subsp. paracasei Lpp46 (Tjmoutinho/Lactobacillus): Primary bile acid biosynthesis
Organism: Lacticaseibacillus paracasei subsp. paracasei Lpp46
6 reactions and 3 genes.
The model file names no subsystems; reactions are grouped by the subsystem or pathway that their identifiers have in BiGG, VMH, KEGG or MetaCyc, so a group may be only a fragment of its pathway.

- H2O + Taurochenodeoxycholate <-> Taurine + Chenodiol in the cytosol. chenodeoxycholoyltaurine amidohydrolase (EC 3.5.1.24, 3.5.1.74), encoded by 1256222_._3_._peg_._1985 or 1256222_._3_._peg_._2674.
- H2O + Taurocholate <-> Taurine + Cholate in the cytosol. Taurocholate amidohydrolase (EC 3.5.1.24), encoded by 1256222_._3_._peg_._1985 or 1256222_._3_._peg_._2674.
- H2O + Glycocholate <-> Glycine + Cholate in the cytosol. Glycocholate amidohydrolase (EC 3.5.1.24), encoded by 1256222_._3_._peg_._1985 or 1256222_._3_._peg_._2674.
- H2O + Glycochenodeoxycholate <-> Glycine + Chenodiol in the cytosol. Glycochenodeoxycholate amidohydrolase (EC 3.5.1.24), encoded by 1256222_._3_._peg_._1985 or 1256222_._3_._peg_._2674.
- Propionyl-CoA + Choloyl-CoA <-> CoA + 3alpha,7alpha,12alpha-Trihydroxy-5beta-24-oxocholestanoyl-CoA in the cytosol. 3alpha,7alpha,12alpha-trihydroxy-5beta-cholanoyl-CoA:propanoyl-CoA C-acyltransferase (EC 2.3.1.176), encoded by 1256222_._3_._peg_._1745.
- Propionyl-CoA + Chenodeoxycholoyl-CoA <-> CoA + 3alpha,7alpha-Dihydroxy-5beta-24-oxocholestanoyl-CoA in the cytosol. Propanoyl-CoA:acetyl-CoA C-acyltransferase (EC 2.3.1.176), encoded by 1256222_._3_._peg_._1745.

Genes: 1256222_._3_._peg_._1985, 1256222_._3_._peg_._2674, 1256222_._3_._peg_._1745